L-cysteine biosynthesis VII (from S-sulfo-L-cysteine) in an organism or community that the file does not name
Subsystem of BL7 (wtscott31/megasphaera-mjr8396c-gem), a genome-scale metabolic model of an organism or community that the file does not name. It holds 5 reactions and 3 genes.

1. acetyl-CoA:L-serine O-acetyltransferase (rxn00423_c0), EC 2.3.1.30
   Acetyl-CoA + L-Serine -> CoA + O-Acetyl-L-serine  (cytosol)
   Genes: APHX01000016_1_23

2. O3-Acetyl-L-serine acetate-lyase (adding hydrogen sulfide) (rxn02246_c0), EC 2.5.1.47
   O-Acetyl-L-serine + H2S2O3 <-> H+ + Acetate + S-sulfocysteine  (cytosol)
   Genes: APHX01000016_1_24 or APHX01000023_1_23

3. Glutathione:protein-disulfide oxidoreductase (rxn06256_c0), EC 1.8.4.2
   2 GSH + Insulin <-> Oxidized glutathione + Insulin dithiol  (cytosol)

4. Glutathione:protein-disulfide oxidoreductase (rxn06527_c0), EC 1.8.4.2
   Oxidized glutathione + Protein dithiol <-> 2 GSH + Protein disulfide  (cytosol)

5. glutaredoxin reductase (rxn08670_c0), EC 1.8.4.2
   2 GSH + glutaredoxin (oxidized) <-> Oxidized glutathione + glutaredoxin (reduced)  (cytosol)

Genes: APHX01000016_1_23, APHX01000016_1_24, APHX01000023_1_23